metacyc_16_0_correct_with_REVERSE (sthiele/pyasp): glucosinolate biosynthesis from trihomomethionine
Organism: an organism or community that the file does not name
10 reactions.
The model file names no subsystems; reactions are grouped by the subsystem or pathway that their identifiers have in BiGG, VMH, KEGG or MetaCyc, so a group may be only a fragment of its pathway.

- 5-methylthiopentylglucosinolate: C13H24NO9S3 → 5-methylsulfinylpentyl glucosinolate: C13H24NO10S3 in the CCO-CYTOSOL. RXNQT-4335, no gene assigned.
- 5-methylsulfinylpentyl glucosinolate: C13H24NO10S3 → 4-pentenylglucosinolate: C12H20NO9S2 in the CCO-CYTOSOL. RXNQT-4344, no gene assigned.
- 6-methylthiohexanaldoxime: C7H15NOS + NADP+: C21H25N7O17P3 → 6-methylthiohexanonitrile oxide: C7H13NOS + NADPH: C21H26N7O17P3 + H+: H in the CCO-CYTOSOL. RXN-11416, no gene assigned.
- 6-methylthiohexanonitrile oxide: C7H13NOS + glutathione: C10H16N3O6S → 6-methylthiohexylhydroximoyl-glutathione: C17H29N4O7S2 in the CCO-CYTOSOL. RXN-11424, no gene assigned.
- 6-methylthiohexylhydroximoyl-glutathione: C17H29N4O7S2 + H2O: H2O → 6-methylthiohexylhydroximoyl-cysteinylglycine: C12H23N3O4S2 + L-glutamate: C5H8NO4 in the CCO-CYTOSOL. RXN-11432, no gene assigned.
- 6-methylthiohexylhydroximoyl-cysteinylglycine: C12H23N3O4S2 + H2O: H2O → 6-methylthiohexylhydroximate: C7H15NOS2 + L-seryl-glycine: C5H10N2O4 in the CCO-CYTOSOL. RXN-11440, no gene assigned.
- UDP-D-glucose: C15H22N2O17P2 + 6-methylthiohexylhydroximate: C7H15NOS2 → H+: H + 5-methylthiopentyldesulfoglucosinolate: C13H25NO6S2 + UDP: C9H11N2O12P2 in the CCO-CYTOSOL. RXNQT-4325, no gene assigned.
- 5-methylthiopentyldesulfoglucosinolate: C13H25NO6S2 + phosphoadenosine-5+-phosphosulfate: C10H11N5O13P2S → adenosine 3+,5+-bisphosphate: C10H11N5O10P2 + H+: H + 5-methylthiopentylglucosinolate: C13H24NO9S3 in the CCO-CYTOSOL. RXNQT-4330, no gene assigned.
- S-6-methylthiohexylhydroximoyl-L-cysteine: C10H20N2O3S2 + H2O: H2O ⇌ H+: H + 6-methylthiohexylhydroximate: C7H15NOS2 + pyruvate: C3H3O3 + ammonia: H3N in the CCO-CYTOSOL. RXNQT-4320, no gene assigned.
- trihomomethionine: C8H17NO2S + oxygen: O2 + NADPH: C21H26N7O17P3 → H+: H + H2O: H2O + CO2: CO2 + NADP+: C21H25N7O17P3 + 6-methylthiohexanaldoxime: C7H15NOS in the CCO-CYTOSOL. trihomomethionine,NADPH:oxygen oxidoreductase (N-hydroxylating,decarboxylating), no gene assigned.